# Cardiolipin Biosynthesis CL(8:0/13:0/19:0/i-20:0) (SMP0305572)

Organism: Mus musculus
Category: Metabolite Pathway / Metabolic

## Description
Cardiolipin (CL) is an important component of the inner mitochondrial membrane where it constitutes about 20% of the total lipid composition. It is essential for the optimal function of numerous enzymes that are involved in mitochondrial energy metabolism (Wikipedia). Cardiolipin biosynthesis occurs mainly in the mitochondria, but there also exists an alternative synthesis route for CDP-diacylglycerol that takes place in the endoplasmic reticulum. This second route may supplement this pathway. All membrane-localized enzymes are coloured dark green in the image. First, dihydroxyacetone phosphate (or glycerone phosphate) from glycolysis is used by the cytosolic enzyme glycerol-3-phosphate dehydrogenase [NAD(+)] to synthesize sn-glycerol 3-phosphate. Second, the mitochondrial outer membrane enzyme glycerol-3-phosphate acyltransferase esterifies an acyl-group to the sn-1 position of sn-glycerol 3-phosphate to form 1-acyl-sn-glycerol 3-phosphate (lysophosphatidic acid or LPA). Third, the enzyme 1-acyl-sn-glycerol-3-phosphate acyltransferase converts LPA into phosphatidic acid (PA or 1,2-diacyl-sn-glycerol 3-phosphate) by esterifying an acyl-group to the sn-2 position of the glycerol backbone. PA is then transferred to the inner mitochondrial membrane to continue cardiolipin synthesis. Fourth, magnesium-dependent phosphatidate cytidylyltransferase catalyzes the conversion of PA into CDP-diacylglycerol. Fifth, CDP-diacylglycerol--glycerol-3-phosphate 3-phosphatidyltransferase synthesizes phosphatidylglycerophosphate (PGP). Sixth, phosphatidylglycerophosphatase and protein-tyrosine phosphatase dephosphorylates PGP to form phosphatidylglycerol (PG). Last, cardiolipin synthase catalyzes the synthesis of cardiolipin by transferring a phosphatidyl group from a second CDP-diacylglycerol to PG. It requires a divalent metal cation cofactor.

## References
PMID 3027100, PMID 3755721, PMID 3015943, PMID 1721057, PMID 16682971, PMID 16141072